# Cardiolipin Biosynthesis CL(18:4(6Z,9Z,12Z,15Z)/20:2(11Z,14Z)/20:3(11Z,14Z,17Z)/20:2(11Z,14Z)) (SMP0712691)

Organism: Rattus norvegicus
Category: Metabolite Pathway / Metabolic

## Summary
Cardiolipin (CL) is an important component of the inner mitochondrial membrane where it constitutes about 20% of the total lipid composition. It is essential for the optimal function of numerous enzymes that are involved in mitochondrial energy metabolism (Wikipedia). Cardiolipin biosynthesis occurs mainly in the mitochondria, but there also exists an alternative synthesis route for CDP-diacylglycerol that takes place in the endoplasmic reticulum. This second route may supplement this pathway. All membrane-localized enzymes are coloured dark green in the image. First, dihydroxyacetone phosphate (or glycerone phosphate) from glycolysis is used by the cytosolic enzyme glycerol-3-phosphate dehydrogenase [NAD(+)] to synthesize sn-glycerol 3-phosphate. Second, the mitochondrial outer membrane enzyme glycerol-3-phosphate acyltransferase esterifies an acyl-group to the sn-1 position of sn-glycerol 3-phosphate to form 1-acyl-sn-glycerol 3-phosphate (lysophosphatidic acid or LPA). Third, the enzyme 1-acyl-sn-glycerol-3-phosphate acyltransferase converts LPA into phosphatidic acid (PA or 1,2-diacyl-sn-glycerol 3-phosphate) by esterifying an acyl-group to the sn-2 position of the glycerol backbone. PA is then transferred to the inner mitochondrial membrane to continue cardiolipin synthesis. Fourth, magnesium-dependent phosphatidate cytidylyltransferase catalyzes the conversion of PA into CDP-diacylglycerol. Fifth, CDP-diacylglycerol--glycerol-3-phosphate 3-phosphatidyltransferase synthesizes phosphatidylglycerophosphate (PGP). Sixth, phosphatidylglycerophosphatase and protein-tyrosine phosphatase dephosphorylates PGP to form phosphatidylglycerol (PG). Last, cardiolipin synthase catalyzes the synthesis of cardiolipin by transferring a phosphatidyl group from a second CDP-diacylglycerol to PG. It requires a divalent metal cation cofactor.

## References
PMID 15057822, PMID 22673903, PMID 15489334, PMID 15632090